Listeria_monocytogenes_4a_L99 (opencobra/cobratoolbox): Histidine metabolism
Organism: Listeria monocytogenes
11 reactions and 13 genes.

1. ATP phosphoribosyltransferase, EC 2.4.2.17
   ATP + 5-Phospho-alpha-D-ribose 1-diphosphate => Diphosphate + 1-(5-Phosphoribosyl)-ATP  (cytosol)
   Genes: 565047.3.peg.590 or (565047.3.peg.591)

2. phosphoribosyl-ATP pyrophosphatase, EC 3.6.1.31
   H2O + 1-(5-Phosphoribosyl)-ATP => H+ + Diphosphate + 1-(5-Phosphoribosyl)-AMP  (cytosol)
   Genes: 565047.3.peg.583 and 565047.3.peg.584

3. phosphoribosyl-AMP cyclohydrolase, EC 3.5.4.19
   H2O + 1-(5-Phosphoribosyl)-AMP => 1-(5-Phosphoribosyl)-5-[(5-phosphoribosylamino)methylideneamino]imidazole-4-carboxamide  (cytosol)
   Genes: 565047.3.peg.583 and 565047.3.peg.584

4. 1-(5-phosphoribosyl)-5-[(5-phosphoribosylamino)methylideneamino)imidazole-4-carboxamide isomerase, EC 5.3.1.16
   1-(5-Phosphoribosyl)-5-[(5-phosphoribosylamino)methylideneamino]imidazole-4-carboxamide <=> 5-[(5-phospho-1-deoxyribulos-1-ylamino)methylideneamino]-1-(5-phosphoribosyl)imidazole-4-carboxamide  (cytosol)
   Genes: 565047.3.peg.586

5. Imidazole-glycerol-3-phosphate synthase, EC 2.4.2.-, 4.1.3.-, 4.3.2.
   L-glutamine + 5-[(5-phospho-1-deoxyribulos-1-ylamino)methylideneamino]-1-(5-phosphoribosyl)imidazole-4-carboxamide => 5-Amino-1-(5-Phospho-D-ribosyl)imidazole-4-carboxamide + D-erythro-1-(Imidazol-4-yl)glycerol 3-phosphate + L-glutamate(1-) + H+  (cytosol)
   Genes: 565047.3.peg.585 and 565047.3.peg.587

6. imidazoleglycerol-phosphate dehydratase, EC 4.2.1.19
   D-erythro-1-(Imidazol-4-yl)glycerol 3-phosphate => H2O + 3-(Imidazol-4-yl)-2-oxopropyl phosphate  (cytosol)
   Genes: 565047.3.peg.588

7. Histidinol-phosphate aminotransferase (EC 2.6.1.9)
   2-Oxoglutarate + L-Histidinol phosphate <=> L-glutamate(1-) + 3-(Imidazol-4-yl)-2-oxopropyl phosphate  (cytosol)
   Genes: 565047.3.peg.2008 and (565047.3.peg.2404 or 565047.3.peg.2008)

8. histidinol-phosphatase, EC 3.1.3.15
   H2O + L-Histidinol phosphate => L-Histidinol + phosphate  (cytosol)
   Genes: 565047.3.peg.592

9. L-histidinol:NAD+ oxidoreductase
   L-Histidinol + NAD+ <=> H+ + L-Histidinal + NADH  (cytosol)
   Genes: 565047.3.peg.589

10. L-histidinal:NAD+ oxidoreductase
   H2O + L-Histidinal + NAD+ => 2 H+ + L-histidine + NADH  (cytosol)
   Genes: 565047.3.peg.589

11. iad[c] amidohydrolase
   H2O + Indole-3-acetamide => indole-3-acetate + Ammonium  (cytosol)
   Genes: 565047.3.peg.310